KBase model GCF_000091305.1: genome-scale metabolic model of Streptomyces scabiei 87.22

The model has 1362 reactions, 1235 metabolites and 1299 genes. Metabolites by compartment: cytosol 1126, extracellular space 109.
The model file names no subsystems; reactions are grouped by the subsystem or pathway that their identifiers have in BiGG, VMH, KEGG or MetaCyc, so a group may be only a fragment of its pathway.

Subsystems (reactions, genes):
- Reactions with no subsystem: 224, 329
- Exchange and demand reactions: 112, 0
- Glycerophospholipid metabolism: 84, 27
- Transport: 67, 89
- Purine metabolism: 63, 74
- Pyrimidine metabolism: 49, 46
- Transport, Inner Membrane: 39, 63
- Porphyrin and chlorophyll metabolism: 36, 28
- Fatty acid biosynthesis: 29, 72
- Arginine and proline metabolism: 28, 43
- Glycine, serine and threonine metabolism: 26, 49
- Valine, leucine and isoleucine degradation: 25, 53
- Glycolysis / Gluconeogenesis: 22, 53
- Cysteine and methionine metabolism: 21, 23
- Phenylalanine, tyrosine and tryptophan biosynthesis: 19, 24
- Fatty acid elongation: 18, 31
- Alanine, aspartate and glutamate metabolism: 18, 38
- Lipopolysaccharide biosynthesis: 18, 0
- Pentose phosphate pathway: 17, 27
- Histidine metabolism: 16, 34
- Oxidative Phosphorylation: 15, 35
- Phenylalanine metabolism: 15, 26
- Nicotinate and nicotinamide metabolism: 14, 15
- Folate biosynthesis: 13, 18
- Inorganic Ion Transport and Metabolism: 13, 20
- Starch and sucrose metabolism: 13, 22
- Terpenoid backbone biosynthesis: 13, 12
- Amino sugar and nucleotide sugar metabolism: 13, 26
- Ubiquinone and other terpenoid-quinone biosynthesis: 13, 14
- Pyruvate metabolism: 12, 14
- Pantothenate and CoA biosynthesis: 11, 15
- Glyoxylate and dicarboxylate metabolism: 10, 33
- Galactose metabolism: 10, 19
- Lipopolysaccharide Biosynthesis / Recycling: 10, 0
- Riboflavin metabolism: 9, 7
- Tryptophan metabolism: 9, 9
- Valine, leucine and isoleucine biosynthesis: 9, 10
- Fructose and mannose metabolism: 9, 9
- Lysine biosynthesis: 9, 10
- Citrate cycle (TCA cycle): 8, 12
- Peptidoglycan biosynthesis: 7, 7
- Streptomycin biosynthesis: 7, 12
- Propanoate metabolism: 7, 7
- One carbon pool by folate: 7, 9
- Inositol phosphate metabolism: 7, 9
- Fatty Acid Degradation: 7, 33
- Cofactor and Prosthetic Group Biosynthesis: 6, 15
- Pentose and glucuronate interconversions: 6, 9
- beta-Alanine metabolism: 6, 34
- Vitamin B6 metabolism: 6, 12
- Thiamine metabolism: 6, 5
- Benzoate degradation: 5, 12
- Tyrosine metabolism: 5, 6
- Nitrogen metabolism: 5, 16
- Sulfur metabolism: 4, 6
- Lysine degradation: 4, 19
- Carotenoid biosynthesis: 3, 3
- Methane metabolism: 3, 5
- Alternate Carbon Metabolism: 3, 18
- Ascorbate and aldarate metabolism: 3, 3
- Taurine and hypotaurine metabolism: 3, 4
- Carbon fixation in photosynthetic organisms: 3, 4
- L-idonate degradation: 3, 3
- D-Glutamine and D-glutamate metabolism: 3, 3
- Naphthalene degradation: 3, 2
- Biotin metabolism: 3, 5
- Synthesis and degradation of ketone bodies: 3, 5
- Glycerolipid metabolism: 3, 30
- Cysteine Metabolism: 2, 5
- glycerol-3-phosphate to cytochrome bo oxidase electron transfer: 2, 1
- Transport, Vacuolar: 2, 1
- Transport, Outer Membrane Porin: 2, 3
- superpathway of chorismate metabolism: 2, 1
- Citric Acid Cycle: 2, 8
- Glutathione metabolism: 2, 11
- adenosylcobalamin biosynthesis II (aerobic): 2, 2
- D-Alanine metabolism: 2, 1
- aerobic respiration I (cytochrome c): 2, 12
- long-chain fatty acid activation: 2, 38
- Lipid A-core biosynthesis (E. coli K-12): 2, 0
- Biosynthesis of siderophore group nonribosomal peptides: 1, 1
- (aminomethyl)phosphonate degradation: 1, 1
- Methionine Metabolism: 1, 1
- Amino acids and related molecules: 1, 1
- Polycyclic aromatic hydrocarbon degradation: 1, 2
- Purine and Pyrimidine Biosynthesis: 1, 1
- Transport, extracellular: 1, 1
- Cyanoamino acid metabolism: 1, 3
- Vitamin B12 metabolism: 1, 1
- glycerol degradation I: 1, 1
- Butirosin and neomycin biosynthesis: 1, 2
- catechol degradation to beta-ketoadipate: 1, 1
- Teichoic acid biosynthesis: 1, 1
- Peptidoglycan Metabolism: 1, 2
- superoxide radicals degradation: 1, 1
- Dioxin degradation: 1, 2
- Oxidoreduction of electron transfer metabolites: 1, 25
- rubber biosynthesis: 1, 1
- Lipids: 1, 1
- glycerol degradation V: 1, 3
- heterolactic fermentation: 1, 3
- ATP biosynthesis: 1, 5
- Carbohydrates and related molecules: 1, 2
- Butanoate metabolism: 1, 40
- ophiobolin F biosynthesis: 1, 1
- enterobacterial common antigen biosynthesis: 1, 1
- Quinone Biosynthesis: 1, 1
- L-methionine salvage from L-homocysteine: 1, 1
- pyruvate fermentation to hexanol (engineered): 1, 1
- Valine, leucine, and isoleucine metabolism: 1, 10
- Central Metabolism: 1, 4
- Carbon fixation pathways in prokaryotes: 1, 8
- Channel-type facilitator: 1, 2
- trehalose biosynthesis I: 1, 1
- Inositol Metabolism: 1, 2
- Nucleotide Metabolism: 1, 2
- arsenic detoxification (mammals): 1, 1
- Aminobenzoate degradation: 1, 3
- superpathway of histidine, purine, and pyrimidine biosynthesis: 1, 1
- Respiration: 1, 2
- sedoheptulose bisphosphate bypass: 1, 3
- Alternate Carbon: 1, 1
- pentose phosphate pathway (oxidative branch) I: 1, 2
- Fatty acid activation: 1, 38
- superpathway of (Kdo)2-lipid A biosynthesis: 1, 0
- Fatty acid synthesis: 1, 0
- Threonine and Lysine Metabolism: 1, 0
- L-lysine biosynthesis I: 1, 0

Biomass reaction GramNegativeBiomass auto biomass: 35.5403 H2O + 40.1102 ATP + 0.00309647 NAD + 0.00309647 NADP + 0.00309647 CoA + 0.00309647 FAD + 0.00309647 Pyridoxal phosphate + 0.00309647 S-Adenosyl-L-methionine + 0.219088 L-Glutamate + 0.00309647 Heme + 0.00309647 Mn2+ + 0.50987 Glycine + 0.00309647 Zn2+ + 0.427934 L-Alanine + 0.135407 GTP + 0.285438 L-Lysine + 0.200831 L-Aspartate + 0.00309647 GSH + 0.00309647 Sulfate + 0.246697 L-Arginine + 0.0841036 CTP + 0.219088 L-Glutamine + 0.179456 L-Serine + 0.00309647 TPP + 0.00309647 Cu2+ + 0.127801 L-Methionine + 0.0908319 UTP + 0.00309647 Ca2+ + 0.0472019 L-Tryptophan + 0.154519 L-Phenylalanine + 0.120677 L-Tyrosine + 0.0761465 L-Cysteine + 0.00309647 Tetrahydrofolate + 0.00309647 Cl- + 0.375389 L-Leucine + 0.00912975 dATP + 0.00309647 Putrescine + 0.0792636 L-Histidine + 0.184355 L-Proline + 0.200831 L-Asparagine + 0.00309647 Co2+ + 0.352233 L-Valine + 0.211073 L-Threonine + 0.00309647 Calomide + 0.00309647 10-Formyltetrahydrofolate + 0.00309647 K+ + 0.00309647 Riboflavin + 0.0229045 dGTP + 0.00309647 Mg + 0.00309647 Spermidine + 0.241799 L-Isoleucine + 0.00309647 5-Methyltetrahydrofolate + 0.0229045 dCTP + 0.00912975 TTP + 0.00309647 Siroheme + 0.0250106 Bactoprenyl diphosphate + 0.00309647 Fe2+ + 0.00309647 fe3 + 0.00309647 ACP + 0.00309647 2-Demethylmenaquinone 8 + 0.0250106 core oligosaccharide lipid A + 0.00309647 Menaquinone 8 + 0.010648 phosphatidylethanolamine dioctadecanoyl + 0.010648 Phosphatidylglycerol dioctadecanoyl + 0.00309647 Ubiquinone-8 + 0.0250106 Peptidoglycan polymer (n subunits) + 0.010648 Diisoheptadecanoylphosphatidylethanolamine + 0.010648 Dianteisoheptadecanoylphosphatidylethanolamine + 0.010648 Diisoheptadecanoylphosphatidylglycerol + 0.010648 Dianteisoheptadecanoylphosphatidylglycerol + 0.010648 Stearoylcardiolipin (B. subtilis) + 0.010648 Isoheptadecanoylcardiolipin (B. subtilis) + 0.010648 Anteisoheptadecanoylcardiolipin (B. subtilis) + Protein biosynthesis + DNA replication + RNA transcription => 40 ADP + 39.9969 Phosphate + 0.484587 PPi + 40 H+ + 0.00309647 Dimethylbenzimidazole + 0.00309647 Cobinamide + Biomass + 0.00309647 apo-ACP + 0.0250106 Peptidoglycan polymer (n-1 subunits)